Glycerolipid metabolism in Helicobacter pylori (strain 51)
Subsystem of Path2Models BMID000000142486, a genome-scale metabolic model of Helicobacter pylori (strain 51). It holds 4 reactions and 4 genes.
The model assigns no subsystems; reactions are grouped by the KEGG pathway of their KEGG reaction, so a group may be only a fragment of its pathway. Arrows are two-way because the pipeline did not curate directions.

reaction | equation | compartment | EC | gene rule | PMID
MNXR7806_i: acyl-CoA:1-acyl-sn-glycerol-3-phosphate 2-O-acyltransferase | a 1,2-diacylglycerol-3-phosphate + CoA ⇌ 1-acyl-sn-glycerol 3-phosphate + acyl-CoA | intracellular | 2.3.1.51 | KHP_0053 | -
MNXR6027_i: acyl-CoA:sn-glycerol-3-phosphate 1-O-acyltransferase | CoA + 1-acyl-sn-glycerol 3-phosphate ⇌ acyl-CoA + sn-glycerol 3-phosphate(2-) | intracellular | 2.3.1.15 | KHP_0200 or KHP_1361 | -
MNXR1417_i: ATP:1,2-diacylglycerol 3-phosphotransferase | H(+) + a 1,2-diacylglycerol-3-phosphate + ADP ⇌ ATP + 1,2-diacyl-sn-glycerol | intracellular | 2.7.1.107 | KHP_0622 | -
MNXR4097_i: 1,2-diacyl-sn-glycerol 3-phosphate phosphohydrolase | 1,2-diacyl-sn-glycerol + phosphate ⇌ a 1,2-diacylglycerol-3-phosphate + H2O | intracellular | 3.1.3.4, 3.1.3.81 | KHP_0622 | -